One subsystem of 1496.2544.PATRIC.KEGGprot.bhi (csbl/cdifficile_diet_interactions), a genome-scale metabolic model of an organism or community that the file does not name: 8 reactions and 14 genes.
The model file names no subsystems; reactions are grouped by the subsystem or pathway that their identifiers have in BiGG, VMH, KEGG or MetaCyc, so a group may be only a fragment of its pathway.
Identifiers like cdc:CD196_0730 are KEGG genes, often of other species, which seem to stand in for this genome's matching genes.

- 5'-Deoxy-5-fluorocytidine + H2O + H+ ⇌ Doxifluridine + NH3 in the cytosol. 5'-deoxy-5-fluorocytidine aminohydrolase (EC 3.5.4.5), encoded by cdc:CD196_0730 or cdf:CD630_24380.
- 6-Methylmercaptopurine + PRPP ⇌ 6-Methylthioinosine-5'-monophosphate + PPi + H+ in the cytosol. 6-Methylthiopurine 5'-Monophosphate Ribonucleotide:Diphosphate Phospho-D-Ribosyltransferase (EC 2.4.2.8), encoded by cdf:CD630_26910 or cdc:CD196_3045.
- Mercaptopurine + PRPP ⇌ 6-Thioinosine 5'-monophosphate + PPi + H+ in the cytosol. 6-Thioinosine 5'-Monophosphate:Diphosphate Phospho-D-Ribosyltransferase (EC 2.4.2.8), encoded by cdf:CD630_26910 or cdc:CD196_3045.
- H2O + NAD + 6-Thioinosine 5'-monophosphate ⇌ 6-Thioxanthine 5'-monophosphate + NADH + H+ in the cytosol. 6-thioinosine 5'-monophosphate:NAD+ oxidoreductase (EC 1.1.1.205), encoded by cdf:CD630_23350 or mka:MK1600 or nir:NSED_00660 or mru:mru_1208 or mfs:MFS40622_0148.
- H2O + ATP + L-Glutamine + 6-Thioxanthine 5'-monophosphate ⇌ 6-Thioguanosine monophosphate + PPi + AMP + L-Glutamate + 3 H+ in the cytosol. 6-Thioxanthine 5'-Monophosphate:L-Glutamine Amido-Ligase (Amp-Forming) (EC 6.3.5.2), encoded by cdc:CD196_0211.
- Thioguanine + PRPP ⇌ 6-Thioguanosine monophosphate + PPi + H+ in the cytosol. 6-Thioguanosine Monophosphate:Diphosphate Phospho-D-Ribosyltransferase (EC 2.4.2.8), encoded by cdf:CD630_26910 or cdc:CD196_3045.
- 5-Fluorouridine + ATP ⇌ 5-Fluorouridine monophosphate + ADP + H+ in the cytosol. ATP:5-fluorouridine 5'-phosphotransferase (EC 2.7.1.48), encoded by ial:IALB_0134 or cdc:CD196_0498.
- 5-Fluorodihydrouracil + H2O ⇌ 2-Fluoro-3-ureidopropionic acid + H+ in the cytosol. 5,6-dihydro-5-fluorouracil amidohydrolase (EC 3.5.2.2), encoded by cdc:CD196_1947 or cdf:CD630_31780.

Genes: cdc:CD196_0730, cdf:CD630_24380, cdf:CD630_26910, cdc:CD196_3045, cdf:CD630_23350, mka:MK1600, nir:NSED_00660, mru:mru_1208, mfs:MFS40622_0148, cdc:CD196_0211, ial:IALB_0134, cdc:CD196_0498, cdc:CD196_1947, cdf:CD630_31780

Subsystem: Drug metabolism - other enzymes